# Biosynthesis of nucleotide sugars - Enterobacter kobei DSM 13645
KEGG pathway ekb01250
Organism: Enterobacter kobei DSM 13645 (Prokaryotes > Bacteria > Enterobacteria > Enterobacter)
Genes are placed on KEGG's reference pathway by orthology. The organism may not use every step.
Only part of this genome's gene assignments is listed here.
Class: Pathway map

UDP-MurNAc biosynthesis, Fru-6P => UDP-MurNAc (module M00995, complete in this genome):
1) D-Fructose 6-phosphate => D-Glucosamine 6-phosphate. L-Glutamine + D-Fructose 6-phosphate <=> L-Glutamate + D-Glucosamine 6-phosphate (R00768, EC 2.6.1.16). Catalysed by glutamine---fructose-6-phosphate transaminase (isomerizing): BFV64_23510.
2) D-Glucosamine 6-phosphate => alpha-D-Glucosamine 1-phosphate. alpha-D-Glucosamine 1-phosphate <=> D-Glucosamine 6-phosphate (R02060, EC 5.4.2.10). Catalysed by phosphoglucosamine mutase: BFV64_20775.
3) alpha-D-Glucosamine 1-phosphate => N-Acetyl-alpha-D-glucosamine 1-phosphate. Acetyl-CoA + alpha-D-Glucosamine 1-phosphate <=> CoA + N-Acetyl-alpha-D-glucosamine 1-phosphate (R05332, EC 2.3.1.157). Catalysed by bifunctional UDP-N-acetylglucosamine pyrophosphorylase / glucosamine-1-phosphate N-acetyltransferase: BFV64_23505.
4) N-Acetyl-alpha-D-glucosamine 1-phosphate => UDP-N-acetyl-alpha-D-glucosamine. UTP + N-Acetyl-alpha-D-glucosamine 1-phosphate <=> Diphosphate + UDP-N-acetyl-alpha-D-glucosamine (R00416, EC 2.7.7.23). Catalysed by bifunctional UDP-N-acetylglucosamine pyrophosphorylase / glucosamine-1-phosphate N-acetyltransferase: BFV64_23505.
5) UDP-N-acetyl-alpha-D-glucosamine => UDP-N-acetyl-3-(1-carboxyvinyl)-D-glucosamine. Phosphoenolpyruvate + UDP-N-acetyl-alpha-D-glucosamine <=> UDP-N-acetyl-3-(1-carboxyvinyl)-D-glucosamine + Orthophosphate (R00660, EC 2.5.1.7). Catalysed by UDP-N-acetylglucosamine 1-carboxyvinyltransferase: BFV64_20850.
6) UDP-N-acetyl-3-(1-carboxyvinyl)-D-glucosamine => UDP-N-acetylmuramate. UDP-N-acetylmuramate + NAD+ <=> UDP-N-acetyl-3-(1-carboxyvinyl)-D-glucosamine + NADH + H+ (R03191, EC 1.3.1.98). Catalysed by UDP-N-acetylmuramate dehydrogenase: BFV64_22355. Alternatively: UDP-N-acetylmuramate + NADP+ <=> UDP-N-acetyl-3-(1-carboxyvinyl)-D-glucosamine + NADPH + H+ (R03192, EC 1.3.1.98). Catalysed by UDP-N-acetylmuramate dehydrogenase: BFV64_22355.

ADP-LDmanHep biosynthesis, sedoheptulose-7P => ADP-LDmanHep (module M00064, complete in this genome):
1) Sedoheptulose 7-phosphate <=> D-glycero-beta-D-manno-Heptose 7-phosphate (R05645, EC 5.3.1.28). Catalysed by D-sedoheptulose 7-phosphate isomerase: BFV64_04125.
2) D-glycero-beta-D-manno-Heptose 7-phosphate => D-glycero-beta-D-manno-Heptose 1,7-bisphosphate. ATP + D-glycero-beta-D-manno-Heptose 7-phosphate <=> ADP + D-glycero-beta-D-manno-Heptose 1,7-bisphosphate (R05646, EC 2.7.1.167). Catalysed by D-beta-D-heptose 7-phosphate kinase / D-beta-D-heptose 1-phosphate adenosyltransferase: BFV64_19740.
3) D-glycero-beta-D-manno-Heptose 1,7-bisphosphate => D-glycero-beta-D-manno-Heptose 1-phosphate. D-glycero-beta-D-manno-Heptose 1,7-bisphosphate + H2O <=> D-glycero-beta-D-manno-Heptose 1-phosphate + Orthophosphate (R05647, EC 3.1.3.82). Catalysed by D-glycero-D-manno-heptose 1,7-bisphosphate phosphatase: BFV64_03990.
4) D-glycero-beta-D-manno-Heptose 1-phosphate => ADP-D-glycero-beta-D-manno-heptose. ATP + D-glycero-beta-D-manno-Heptose 1-phosphate <=> Diphosphate + ADP-D-glycero-beta-D-manno-heptose (R05644, EC 2.7.7.70). Catalysed by D-beta-D-heptose 7-phosphate kinase / D-beta-D-heptose 1-phosphate adenosyltransferase: BFV64_19740.
5) ADP-D-glycero-beta-D-manno-heptose <=> ADP-L-glycero-beta-D-manno-heptose (R05176, EC 5.1.3.20). Catalysed by ADP-L-glycero-D-manno-heptose 6-epimerase: BFV64_00520.

CMP-KDO biosynthesis, ribulose-5P => CMP-KDO (module M00063, complete in this genome):
1) D-Ribulose 5-phosphate => D-Arabinose 5-phosphate. D-Arabinose 5-phosphate <=> D-Ribulose 5-phosphate (R01530, EC 5.3.1.13). Catalysed by arabinose-5-phosphate isomerase: BFV64_20890.
2) D-Arabinose 5-phosphate => 3-Deoxy-D-manno-octulosonate 8-phosphate. 3-Deoxy-D-manno-octulosonate 8-phosphate + Orthophosphate <=> Phosphoenolpyruvate + D-Arabinose 5-phosphate + H2O (R03254, EC 2.5.1.55). Catalysed by 2-dehydro-3-deoxyphosphooctonate aldolase (KDO 8-P synthase): BFV64_13075.
3) 3-Deoxy-D-manno-octulosonate 8-phosphate => 3-Deoxy-D-manno-octulosonate. 3-Deoxy-D-manno-octulosonate 8-phosphate + H2O <=> 3-Deoxy-D-manno-octulosonate + Orthophosphate (R03350, EC 3.1.3.45). Catalysed by 3-deoxy-D-manno-octulosonate 8-phosphate phosphatase (KDO 8-P phosphatase): BFV64_20895.
4) 3-Deoxy-D-manno-octulosonate => CMP-3-deoxy-D-manno-octulosonate. CTP + 3-Deoxy-D-manno-octulosonate <=> Diphosphate + CMP-3-deoxy-D-manno-octulosonate (R03351, EC 2.7.7.38). Catalysed by 3-deoxy-manno-octulosonate cytidylyltransferase (CMP-KDO synthetase): BFV64_07370.

Und-P-alpha-L-Ara4N biosynthesis, UDP-Glc => UDP-L-Ara4FN => Und-P-alpha-L-Ara4N (module M00761, complete in this genome):
1) UDP-glucose => UDP-glucuronate. UDP-glucose + H2O + 2 NAD+ <=> UDP-glucuronate + 2 NADH + 2 H+ (R00286, EC 1.1.1.22). Catalysed by UDPglucose 6-dehydrogenase: BFV64_14620.
2) UDP-glucuronate => UDP-L-Ara4O. UDP-glucuronate + NAD+ <=> UDP-L-Ara4O + CO2 + NADH + H+ (R07658, EC 1.1.1.305). Catalysed by UDP-4-amino-4-deoxy-L-arabinose formyltransferase / UDP-glucuronic acid dehydrogenase (UDP-4-keto-hexauronic acid decarboxylating): BFV64_22140.
3) UDP-L-Ara4O => UDP-L-Ara4N. UDP-L-Ara4O + L-Glutamate <=> UDP-L-Ara4N + 2-Oxoglutarate (R07659, EC 2.6.1.87). Catalysed by UDP-4-amino-4-deoxy-L-arabinose-oxoglutarate aminotransferase: BFV64_22150.
4) UDP-L-Ara4N => UDP-L-Ara4FN. 10-Formyltetrahydrofolate + UDP-L-Ara4N <=> Tetrahydrofolate + UDP-L-Ara4FN (R07660, EC 2.1.2.13). Catalysed by UDP-4-amino-4-deoxy-L-arabinose formyltransferase / UDP-glucuronic acid dehydrogenase (UDP-4-keto-hexauronic acid decarboxylating): BFV64_22140.
5) UDP-L-Ara4FN => Undecaprenyl phosphate alpha-L-Ara4FN. UDP-L-Ara4FN + di-trans,poly-cis-Undecaprenyl phosphate <=> Undecaprenyl phosphate alpha-L-Ara4FN + UDP (R07661, EC 2.4.2.53). Catalysed by undecaprenyl-phosphate 4-deoxy-4-formamido-L-arabinose transferase: BFV64_22145.
6) Undecaprenyl phosphate alpha-L-Ara4FN => Undecaprenyl phosphate alpha-L-Ara4N. Undecaprenyl phosphate alpha-L-Ara4FN + H2O <=> Undecaprenyl phosphate alpha-L-Ara4N + Formate (R07662, EC 3.5.1.-). Catalysed by undecaprenyl phosphate-alpha-L-ara4FN deformylase: BFV64_22135.

dTDP-L-Rha biosynthesis, Glc-1P => dTDP-L-Rha (module M00793, complete in this genome):
1) D-Glucose 1-phosphate => dTDP-glucose. dTTP + D-Glucose 1-phosphate <=> Diphosphate + dTDP-glucose (R02328, EC 2.7.7.24). Catalysed by glucose-1-phosphate thymidylyltransferase: BFV64_14640.
2) dTDP-glucose => dTDP-4-oxo-6-deoxy-D-glucose. dTDP-glucose <=> dTDP-4-oxo-6-deoxy-D-glucose + H2O (R06513, EC 4.2.1.46). Catalysed by dTDP-glucose 4,6-dehydratase: BFV64_14645.
3) dTDP-4-oxo-6-deoxy-D-glucose <=> dTDP-4-dehydro-beta-L-rhamnose (R06514, EC 5.1.3.13). Catalysed by dTDP-4-dehydrorhamnose 3,5-epimerase: BFV64_14630.
4) dTDP-4-dehydro-beta-L-rhamnose => dTDP-L-rhamnose. dTDP-L-rhamnose + NADP+ <=> dTDP-4-dehydro-beta-L-rhamnose + NADPH + H+ (R02777, EC 1.1.1.133). Catalysed by dTDP-4-dehydrorhamnose reductase: BFV64_14635.

dTDP-D-Fuc4NAc biosynthesis, Glc-1P => dTDP-D-Fuc4NAc (module M01025, complete in this genome):
1) D-Glucose 1-phosphate => dTDP-glucose. Reaction R02328 (BFV64_14640), as in step 1 of module M00793.
2) dTDP-glucose => dTDP-4-oxo-6-deoxy-D-glucose. Reaction R06513 (BFV64_14645), as in step 2 of module M00793.
3) dTDP-4-oxo-6-deoxy-D-glucose => dTDP-4-amino-4,6-dideoxy-D-galactose. dTDP-4-amino-4,6-dideoxy-D-galactose + 2-Oxoglutarate <=> dTDP-4-oxo-6-deoxy-D-glucose + L-Glutamate (R04438, EC 2.6.1.59). Catalysed by dTDP-4-amino-4,6-dideoxygalactose transaminase: BFV64_22695.
4) dTDP-4-amino-4,6-dideoxy-D-galactose => dTDP-4-acetamido-4,6-dideoxy-alpha-D-galactose. Acetyl-CoA + dTDP-4-amino-4,6-dideoxy-D-galactose <=> CoA + dTDP-4-acetamido-4,6-dideoxy-alpha-D-galactose (R10142, EC 2.3.1.210). Catalysed by dTDP-4-amino-4,6-dideoxy-D-galactose acyltransferase: BFV64_22700.

UDP-Glc biosynthesis, Glc => UDP-Glc (module M00549, complete in this genome):
1) alpha-D-Glucose => alpha-D-Glucose 6-phosphate. ATP + alpha-D-Glucose <=> ADP + alpha-D-Glucose 6-phosphate (R01786, EC 2.7.1.2). Catalysed by glucokinase: BFV64_16035.
2) alpha-D-Glucose 6-phosphate => D-Glucose 1-phosphate. D-Glucose 1-phosphate <=> alpha-D-Glucose 6-phosphate (R00959, EC 5.4.2.2). Catalysed by phosphoglucomutase: BFV64_06170.
3) D-Glucose 1-phosphate => UDP-glucose. UTP + D-Glucose 1-phosphate <=> Diphosphate + UDP-glucose (R00289, EC 2.7.7.9). Catalysed by UTP--glucose-1-phosphate uridylyltransferase: BFV64_12925, BFV64_14710.

GDP-Man biosynthesis, Fru-6P => GDP-Man (module M01000, complete in this genome):
1) D-Fructose 6-phosphate <=> D-Mannose 6-phosphate. D-Mannose 6-phosphate <=> D-Fructose 6-phosphate (R00772, EC 5.3.1.8). Catalysed by mannose-6-phosphate isomerase: BFV64_10200.
2) D-Mannose 6-phosphate <=> D-Mannose 1-phosphate (R01818, EC 5.4.2.8). Catalysed by phosphomannomutase: BFV64_14700, BFV64_14740, BFV64_22515.
3) D-Mannose 1-phosphate => GDP-mannose. GTP + D-Mannose 1-phosphate <=> Diphosphate + GDP-mannose (R00885, EC 2.7.7.13). Catalysed by mannose-1-phosphate guanylyltransferase: BFV64_14705, BFV64_14745.

UDP-Gal biosynthesis, Gal => UDP-Gal (module M00554, complete in this genome):
1) alpha-D-Galactose => alpha-D-Galactose 1-phosphate. ATP + alpha-D-Galactose <=> ADP + alpha-D-Galactose 1-phosphate (R01092, EC 2.7.1.6). Catalysed by galactokinase: BFV64_06430.
2) alpha-D-Galactose 1-phosphate => UDP-alpha-D-galactose. UDP-glucose + alpha-D-Galactose 1-phosphate <=> D-Glucose 1-phosphate + UDP-alpha-D-galactose (R00955, EC 2.7.7.12). Catalysed by UDPglucose--hexose-1-phosphate uridylyltransferase: BFV64_06435.

GDP-L-Fuc biosynthesis, GDP-Man => GDP-L-Fuc (module M01016, complete in this genome):
1) GDP-mannose => GDP-4-dehydro-6-deoxy-D-mannose. GDP-mannose <=> GDP-4-dehydro-6-deoxy-D-mannose + H2O (R00888, EC 4.2.1.47). Catalysed by GDPmannose 4,6-dehydratase: BFV64_14765.
2) GDP-4-dehydro-6-deoxy-D-mannose => GDP-L-fucose. GDP-L-fucose + NADP+ <=> GDP-4-dehydro-6-deoxy-D-mannose + NADPH + H+ (R05692, EC 1.1.1.271). Catalysed by GDP-L-fucose synthase: BFV64_14760.

UDP-ManNAcA biosynthesis, UDP-GlcNAc => UDP-ManNAcA (module M01014, complete in this genome):
1) UDP-N-acetyl-alpha-D-glucosamine <=> UDP-N-acetyl-D-mannosamine (R00420, EC 5.1.3.14). Catalysed by UDP-N-acetylglucosamine 2-epimerase (non-hydrolysing): BFV64_22710.
2) UDP-N-acetyl-D-mannosamine => UDP-N-acetyl-D-mannosaminouronate. UDP-N-acetyl-D-mannosamine + 2 NAD+ + H2O <=> UDP-N-acetyl-D-mannosaminouronate + 2 NADH + 2 H+ (R03317, EC 1.1.1.336). Catalysed by UDP-N-acetyl-D-mannosaminuronic acid dehydrogenase: wecC (BFV64_22705).

GDP-DDmanHep biosynthesis, sedoheptulose-7P => GDP-DDmanHep (module M01028, partly present):
1) Sedoheptulose 7-phosphate <=> D-glycero-alpha-D-manno-Heptose 7-phosphate (R09769, EC 5.3.1.28). Catalysed by D-sedoheptulose 7-phosphate isomerase: BFV64_04125.
2) D-glycero-alpha-D-manno-Heptose 7-phosphate => D-glycero-alpha-D-manno-Heptose 1,7-bisphosphate. Reaction R09770.
3) D-glycero-alpha-D-manno-Heptose 1,7-bisphosphate => D-glycero-alpha-D-manno-Heptose 1-phosphate. D-glycero-alpha-D-manno-Heptose 1,7-bisphosphate + H2O <=> D-glycero-alpha-D-manno-Heptose 1-phosphate + Orthophosphate (R09771, EC 3.1.3.83). Catalysed by D-glycero-D-manno-heptose 1,7-bisphosphate phosphatase: BFV64_03990.
4) D-glycero-alpha-D-manno-Heptose 1-phosphate => GDP-D-glycero-alpha-D-manno-heptose. Reaction R09772.

Further reactions:
- 1,6-Anhydro-N-acetyl-beta-muramate => N-Acetylmuramic acid 6-phosphate. ATP + 1,6-Anhydro-N-acetyl-beta-muramate + H2O <=> ADP + N-Acetylmuramic acid 6-phosphate (R12755, EC 2.7.1.170). Catalysed by anhydro-N-acetylmuramic acid kinase: BFV64_09730.
- N-Acetyl-D-glucosamine => N-Acetyl-D-glucosamine 6-phosphate. ATP + N-Acetyl-D-glucosamine <=> ADP + N-Acetyl-D-glucosamine 6-phosphate (R01201, EC 2.7.1.59). Catalysed by N-acetylglucosamine kinase: BFV64_08685.
- UDP-glucuronate <=> UDP-D-galacturonate (R01385, EC 5.1.3.6). Catalysed by UDP-glucuronate 4-epimerase: BFV64_14615.
- UDP-glucose <=> UDP-alpha-D-galactose (R00291, EC 5.1.3.2). Catalysed by UDP-glucose 4-epimerase: BFV64_06440.
- D-Glucose 1-phosphate => ADP-glucose. ATP + D-Glucose 1-phosphate <=> Diphosphate + ADP-glucose (R00948, EC 2.7.7.27). Catalysed by glucose-1-phosphate adenylyltransferase: BFV64_22060.
- alpha-D-Glucose 6-phosphate <=> D-Fructose 6-phosphate (R13199, EC 5.3.1.9). Catalysed by glucose-6-phosphate isomerase: BFV64_01135.
- D-Fructose => D-Fructose 6-phosphate. ATP + D-Fructose <=> ADP + D-Fructose 6-phosphate (R00760, EC 2.7.1.4). Catalysed by fructokinase: BFV64_11665.

Modules complete in this genome:
- CMP-KDO biosynthesis, ribulose-5P => CMP-KDO (M00063)
- ADP-LDmanHep biosynthesis, sedoheptulose-7P => ADP-LDmanHep (M00064)
- UDP-Glc biosynthesis, Glc => UDP-Glc (M00549)
- Und-P-alpha-L-Ara4N biosynthesis, UDP-Glc => UDP-L-Ara4FN => Und-P-alpha-L-Ara4N (M00761)
- UDP-Gal biosynthesis, Gal => UDP-Gal (M00554)
- dTDP-L-Rha biosynthesis, Glc-1P => dTDP-L-Rha (M00793)
- UDP-GlcNAc biosynthesis, prokaryotes, Fru-6P => UDP-GlcNAc (M00909)
- UDP-MurNAc biosynthesis, Fru-6P => UDP-MurNAc (M00995)
- GDP-L-Fuc biosynthesis, GDP-Man => GDP-L-Fuc (M01016)
- UDP-GlcA/GalA biosynthesis, UDP-Glc => UDP-GlcA => UDP-GalA (M00999)
- UDP-ManNAcA biosynthesis, UDP-GlcNAc => UDP-ManNAcA (M01014)
- dTDP-D-Fuc4NAc biosynthesis, Glc-1P => dTDP-D-Fuc4NAc (M01025)
- GDP-Man biosynthesis, Fru-6P => GDP-Man (M01000)
